# Metabolic pathways - Spirosoma foliorum (part 4 of 8)
KEGG pathway sfol01100
Organism: Spirosoma foliorum (Prokaryotes > Bacteria > Bacteroidota > Spirosoma)
Projected from a reference pathway through KEGG orthologs, so not all of it need apply to this organism.

Pimeloyl-ACP biosynthesis, BioC-BioH pathway, malonyl-ACP => pimeloyl-ACP (module M00572, partly present)
(1) Malonyl-[acyl-carrier protein] <=> Malonyl-[acp] methyl ester. Reaction R09543. No gene is listed for this step.
(2) Malonyl-[acp] methyl ester <=> 3-Ketoglutaryl-[acp] methyl ester. Malonyl-[acp] methyl ester + Malonyl-[acyl-carrier protein] <=> 3-Ketoglutaryl-[acp] methyl ester + CO2 + Acyl-carrier protein (R10115, EC 2.3.1.179). Catalysed by 3-oxoacyl-[acyl-carrier-protein] synthase II: fabF, H3H32_29200.
(3) 3-Ketoglutaryl-[acp] methyl ester <=> 3-Hydroxyglutaryl-[acp] methyl ester. 3-Ketoglutaryl-[acp] methyl ester + NADPH + H+ <=> 3-Hydroxyglutaryl-[acp] methyl ester + NADP+ (R10116, EC 1.1.1.100). Catalysed by 3-oxoacyl-[acyl-carrier protein] reductase: fabG, H3H32_25510, H3H32_28960, H3H32_32870, H3H32_33745.
(4) 3-Hydroxyglutaryl-[acp] methyl ester <=> Enoylglutaryl-[acp] methyl ester. 3-Hydroxyglutaryl-[acp] methyl ester <=> Enoylglutaryl-[acp] methyl ester + H2O (R10117, EC 4.2.1.59). Catalysed by 3-hydroxyacyl-[acyl-carrier-protein] dehydratase: H3H32_29195.
(5) Enoylglutaryl-[acp] methyl ester <=> Glutaryl-[acp] methyl ester. Enoylglutaryl-[acp] methyl ester + NADPH + H+ <=> Glutaryl-[acp] methyl ester + NADP+ (R10118, EC 1.3.1.10). Catalysed by enoyl-[acyl-carrier protein] reductase I: H3H32_33270.
(6) Glutaryl-[acp] methyl ester <=> 3-Ketopimeloyl-[acp] methyl ester. Glutaryl-[acp] methyl ester + Malonyl-[acyl-carrier protein] <=> 3-Ketopimeloyl-[acp] methyl ester + CO2 + Acyl-carrier protein (R10119, EC 2.3.1.179). Catalysed by 3-oxoacyl-[acyl-carrier-protein] synthase II: fabF, H3H32_29200.
(7) 3-Ketopimeloyl-[acp] methyl ester <=> 3-Hydroxypimeloyl-[acp] methyl ester. 3-Ketopimeloyl-[acp] methyl ester + NADPH + H+ <=> 3-Hydroxypimeloyl-[acp] methyl ester + NADP+ (R10120, EC 1.1.1.100). Catalysed by 3-oxoacyl-[acyl-carrier protein] reductase: fabG, H3H32_25510, H3H32_28960, H3H32_32870, H3H32_33745.
(8) 3-Hydroxypimeloyl-[acp] methyl ester <=> Enoylpimeloyl-[acp] methyl ester. 3-Hydroxypimeloyl-[acp] methyl ester <=> Enoylpimeloyl-[acp] methyl ester + H2O (R10121, EC 4.2.1.59). Catalysed by 3-hydroxyacyl-[acyl-carrier-protein] dehydratase: H3H32_29195.
(9) Enoylpimeloyl-[acp] methyl ester <=> Pimeloyl-[acyl-carrier protein] methyl ester. Enoylpimeloyl-[acp] methyl ester + NADPH + H+ <=> Pimeloyl-[acyl-carrier protein] methyl ester + NADP+ (R10122, EC 1.3.1.10). Catalysed by enoyl-[acyl-carrier protein] reductase I: H3H32_33270.
(10) Pimeloyl-[acyl-carrier protein] methyl ester <=> Pimeloyl-[acyl-carrier protein]. Reaction R09725. No gene is listed for this step.

KDO2-lipid A biosynthesis, Raetz pathway, LpxL-LpxM type (module M00060, partly present)
(1) UDP-N-acetyl-alpha-D-glucosamine <=> UDP-3-O-(3-hydroxytetradecanoyl)-N-acetylglucosamine. (3R)-3-Hydroxytetradecanoyl-[acyl-carrier protein] + UDP-N-acetyl-alpha-D-glucosamine <=> Acyl-carrier protein + UDP-3-O-(3-hydroxytetradecanoyl)-N-acetylglucosamine (R04567, EC 2.3.1.129). Catalysed by UDP-N-acetylglucosamine acyltransferase: lpxA (H3H32_23880).
(2) UDP-3-O-(3-hydroxytetradecanoyl)-N-acetylglucosamine <=> UDP-3-O-(3-hydroxytetradecanoyl)-D-glucosamine. UDP-3-O-(3-hydroxytetradecanoyl)-N-acetylglucosamine + H2O <=> UDP-3-O-(3-hydroxytetradecanoyl)-D-glucosamine + Acetate (R04587, EC 3.5.1.108). Catalysed by UDP-3-O-[3-hydroxymyristoyl] N-acetylglucosamine deacetylase / 3-hydroxyacyl-[acyl-carrier-protein] dehydratase: H3H32_23885.
(3) UDP-3-O-(3-hydroxytetradecanoyl)-D-glucosamine <=> UDP-2,3-bis(3-hydroxytetradecanoyl)glucosamine. UDP-3-O-(3-hydroxytetradecanoyl)-D-glucosamine + (3R)-3-Hydroxytetradecanoyl-[acyl-carrier protein] <=> UDP-2,3-bis(3-hydroxytetradecanoyl)glucosamine + Acyl-carrier protein (R04550, EC 2.3.1.191). Catalysed by UDP-3-O-[3-hydroxymyristoyl] glucosamine N-acyltransferase: lpxD (H3H32_23890).
(4) UDP-2,3-bis(3-hydroxytetradecanoyl)glucosamine <=> Lipid X. UDP-2,3-bis(3-hydroxytetradecanoyl)glucosamine + H2O <=> UMP + Lipid X (R04549, EC 3.6.1.54). Catalysed by UDP-2,3-diacylglucosamine hydrolase: H3H32_13755.
(5) UDP-2,3-bis(3-hydroxytetradecanoyl)glucosamine + Lipid X <=> Lipid A disaccharide. UDP-2,3-bis(3-hydroxytetradecanoyl)glucosamine + Lipid X <=> UDP + Lipid A disaccharide (R04606, EC 2.4.1.182). Catalysed by lipid-A-disaccharide synthase: lpxB (H3H32_23495).
(6) Lipid A disaccharide <=> 2,3,2'3'-Tetrakis(3-hydroxytetradecanoyl)-D-glucosaminyl-1,6-beta-D-glucosamine 1,4'-bisphosphate. ATP + Lipid A disaccharide <=> ADP + 2,3,2'3'-Tetrakis(3-hydroxytetradecanoyl)-D-glucosaminyl-1,6-beta-D-glucosamine 1,4'-bisphosphate (R04657, EC 2.7.1.130). Catalysed by tetraacyldisaccharide 4'-kinase: lpxK (H3H32_12310).
(7) 2,3,2'3'-Tetrakis(3-hydroxytetradecanoyl)-D-glucosaminyl-1,6-beta-D-glucosamine 1,4'-bisphosphate <=> 3-Deoxy-D-manno-octulosonyl-lipid IV(A). Reaction R04658. No gene is listed for this step.
(8) 3-Deoxy-D-manno-octulosonyl-lipid IV(A) <=> KDO2-lipid IVA. Reaction R05074. No gene is listed for this step.
(9) KDO2-lipid IVA <=> Lauroyl-KDO2-lipid IV(A). Dodecanoyl-[acyl-carrier protein] + KDO2-lipid IVA <=> Lauroyl-KDO2-lipid IV(A) + Acyl-carrier protein (R05146, EC 2.3.1.241). Catalysed by Kdo2-lipid IVA lauroyltransferase/acyltransferase: H3H32_17100, H3H32_17105.
(10) Lauroyl-KDO2-lipid IV(A) <=> KDO2-lipid A. Reaction R05075. No gene is listed for this step.

Siroheme biosynthesis, glutamyl-tRNA => siroheme (module M00846, partly present)
(1) L-Glutamyl-tRNA(Glu) <=> (S)-4-Amino-5-oxopentanoate. Reaction R04109 (H3H32_21085), as in step 2 of module M00121.
(2) (S)-4-Amino-5-oxopentanoate <=> 5-Aminolevulinate. Reaction R02272 (hemL), as in step 3 of module M00121.
(3) 5-Aminolevulinate <=> Porphobilinogen. Reaction R00036 (hemB), as in step 4 of module M00121.
(4) Porphobilinogen <=> Hydroxymethylbilane. Reaction R00084 (hemC), as in step 5 of module M00121.
(5) Hydroxymethylbilane <=> Uroporphyrinogen III. Reaction R03165 (H3H32_20780), as in step 6 of module M00121.
(6) Uroporphyrinogen III <=> Precorrin 2. 2 S-Adenosyl-L-methionine + Uroporphyrinogen III <=> 2 S-Adenosyl-L-homocysteine + Precorrin 2 (R03194, EC 2.1.1.107). Catalysed by uroporphyrin-III C-methyltransferase: cobA (H3H32_12245), cobA (H3H32_29730).
(7) Precorrin 2 <=> Sirohydrochlorin. Precorrin 2 + NAD+ <=> Sirohydrochlorin + NADH + H+ (R03947, EC 1.3.1.76). Catalysed by precorrin-2 dehydrogenase: H3H32_01845.
(8) Sirohydrochlorin <=> Siroheme. Reaction R02864. No gene is listed for this step.

Arginine biosynthesis, glutamate => acetylcitrulline => arginine (module M00845, partly present)
(1) L-Glutamate <=> N-Acetyl-L-glutamate. Reaction R00259 (H3H32_07360, H3H32_08695), as in step 1 of module M00028.
(2) N-Acetyl-L-glutamate <=> N-Acetyl-L-glutamate 5-phosphate. Reaction R02649 (argB), as in step 2 of module M00028.
(3) N-Acetyl-L-glutamate 5-phosphate <=> N-Acetyl-L-glutamate 5-semialdehyde. Reaction R03443 (H3H32_01575), as in step 3 of module M00028.
(4) N-Acetyl-L-glutamate 5-semialdehyde <=> N-Acetylornithine. Reaction R02283 (H3H32_19230), as in step 4 of module M00028.
(5) N-Acetylornithine + Carbamoyl phosphate <=> N-Acetyl-L-citrulline. Reaction R07245. No gene is listed for this step.
(6) N-Acetyl-L-citrulline <=> L-Citrulline. N-Acetyl-L-citrulline + H2O <=> Acetate + L-Citrulline (R09107, EC 3.5.1.16). Catalysed by acetylornithine deacetylase: H3H32_00775.
(7) L-Citrulline + L-Aspartate <=> N-(L-Arginino)succinate. ATP + L-Citrulline + L-Aspartate <=> AMP + Diphosphate + N-(L-Arginino)succinate (R01954, EC 6.3.4.5). Catalysed by argininosuccinate synthase: H3H32_01565.
(8) N-(L-Arginino)succinate <=> L-Arginine + Fumarate. N-(L-Arginino)succinate <=> Fumarate + L-Arginine (R01086, EC 4.3.2.1). Catalysed by argininosuccinate lyase: argH (H3H32_23705).

De novo pyrimidine biosynthesis, glutamine (+ PRPP) => UMP (module M00051, partly present)
(1) L-Glutamine <=> Carbamoyl phosphate. 2 ATP + L-Glutamine + HCO3- + H2O <=> 2 ADP + Orthophosphate + L-Glutamate + Carbamoyl phosphate (R00575, EC 6.3.5.5). Catalysed by carbamoyl-phosphate synthase large subunit: carB (H3H32_25860); carbamoyl-phosphate synthase small subunit: carA (H3H32_32505).
(2) Carbamoyl phosphate <=> N-Carbamoyl-L-aspartate. Carbamoyl phosphate + L-Aspartate <=> Orthophosphate + N-Carbamoyl-L-aspartate (R01397, EC 2.1.3.2). Catalysed by aspartate carbamoyltransferase catalytic subunit: H3H32_24150.
(3) N-Carbamoyl-L-aspartate <=> (S)-Dihydroorotate. (S)-Dihydroorotate + H2O <=> N-Carbamoyl-L-aspartate (R01993, EC 3.5.2.3). Catalysed by dihydroorotase: H3H32_14430, H3H32_25755, H3H32_26070, H3H32_31720.
(4) (S)-Dihydroorotate <=> Orotate. (S)-Dihydroorotate + Quinone <=> Orotate + Hydroquinone (R01868, EC 1.3.5.2). Catalysed by dihydroorotate dehydrogenase: H3H32_32820.
(5) Orotate + 5-Phospho-alpha-D-ribose 1-diphosphate <=> Orotidine 5'-phosphate. Orotidine 5'-phosphate + Diphosphate <=> Orotate + 5-Phospho-alpha-D-ribose 1-diphosphate (R01870, EC 2.4.2.10). Catalysed by orotate phosphoribosyltransferase: H3H32_14415.
(6) Orotidine 5'-phosphate <=> UMP. Orotidine 5'-phosphate <=> UMP + CO2 (R00965, EC 4.1.1.23). Catalysed by orotidine-5'-phosphate decarboxylase: pyrF (H3H32_20900).

PreQ1 biosynthesis, GTP => 7-Aminomethyl-7-deazaguanine (module M00988, partly present)
(1) GTP <=> Formamidopyrimidine nucleoside triphosphate. Reaction R00428 (folE), as in step 1 of module M00126.
(2) Formamidopyrimidine nucleoside triphosphate <=> 2,5-Diaminopyrimidine nucleoside triphosphate. Reaction R05046 (folE), as in step 2 of module M00126.
(3) 2,5-Diaminopyrimidine nucleoside triphosphate <=> 2,5-Diamino-6-(5'-triphosphoryl-3',4'-trihydroxy-2'-oxopentyl)-amino-4-oxopyrimidine. Reaction R05048 (folE), as in step 3 of module M00126.
(4) 2,5-Diamino-6-(5'-triphosphoryl-3',4'-trihydroxy-2'-oxopentyl)-amino-4-oxopyrimidine <=> 7,8-Dihydroneopterin 3'-triphosphate. Reaction R04639 (folE), as in step 4 of module M00126.
(5) 7,8-Dihydroneopterin 3'-triphosphate <=> 6-Carboxy-5,6,7,8-tetrahydropterin. 7,8-Dihydroneopterin 3'-triphosphate + H2O <=> 6-Carboxy-5,6,7,8-tetrahydropterin + Acetaldehyde + Triphosphate (R09959, EC 4.1.2.50). Catalysed by 6-pyruvoyltetrahydropterin/6-carboxytetrahydropterin synthase: H3H32_17750, H3H32_23490.
(6) 6-Carboxy-5,6,7,8-tetrahydropterin <=> 7-Carboxy-7-carbaguanine. 6-Carboxy-5,6,7,8-tetrahydropterin <=> 7-Carboxy-7-carbaguanine + Ammonia (R10002, EC 4.3.99.3). Catalysed by 7-carboxy-7-deazaguanine synthase: H3H32_13040.
(7) 7-Carboxy-7-carbaguanine <=> 7-Cyano-7-carbaguanine. Reaction R09978. No gene is listed for this step.
(8) 7-Cyano-7-carbaguanine <=> 7-Aminomethyl-7-carbaguanine. Reaction R07605. No gene is listed for this step.

Shikimate pathway, phosphoenolpyruvate + erythrose-4P => chorismate (module M00022, partly present)
(1) Phosphoenolpyruvate + D-Erythrose 4-phosphate <=> 2-Dehydro-3-deoxy-D-arabino-heptonate 7-phosphate. Reaction R01826. No gene is listed for this step.
(2) 2-Dehydro-3-deoxy-D-arabino-heptonate 7-phosphate <=> 3-Dehydroquinate. 2-Dehydro-3-deoxy-D-arabino-heptonate 7-phosphate <=> 3-Dehydroquinate + Orthophosphate (R03083, EC 4.2.3.4). Catalysed by 3-dehydroquinate synthase: aroB (H3H32_22990), H3H32_34570.
(3) 3-Dehydroquinate <=> 3-Dehydroshikimate. 3-Dehydroquinate <=> 3-Dehydroshikimate + H2O (R03084, EC 4.2.1.10). Catalysed by 3-dehydroquinate dehydratase II: aroQ (H3H32_13880).
(4) 3-Dehydroshikimate <=> Shikimate. Reaction R02413. No gene is listed for this step.
(5) Shikimate <=> Shikimate 3-phosphate. ATP + Shikimate <=> ADP + Shikimate 3-phosphate (R02412, EC 2.7.1.71). Catalysed by shikimate kinase: H3H32_12070.
(6) Shikimate 3-phosphate <=> 5-O-(1-Carboxyvinyl)-3-phosphoshikimate. Phosphoenolpyruvate + Shikimate 3-phosphate <=> Orthophosphate + 5-O-(1-Carboxyvinyl)-3-phosphoshikimate (R03460, EC 2.5.1.19). Catalysed by 3-phosphoshikimate 1-carboxyvinyltransferase: H3H32_19345.
(7) 5-O-(1-Carboxyvinyl)-3-phosphoshikimate <=> Chorismate. 5-O-(1-Carboxyvinyl)-3-phosphoshikimate <=> Chorismate + Orthophosphate (R01714, EC 4.2.3.5). Catalysed by chorismate synthase: aroC (H3H32_29145).

Leucine degradation, leucine => acetoacetate + acetyl-CoA (module M00036, partly present)
(1) L-Leucine <=> 4-Methyl-2-oxopentanoate. L-Leucine + 2-Oxoglutarate <=> 4-Methyl-2-oxopentanoate + L-Glutamate (R01090, EC 2.6.1.42). Catalysed by branched-chain amino acid aminotransferase: H3H32_09160.
(2) 4-Methyl-2-oxopentanoate + Enzyme N6-(lipoyl)lysine => [Dihydrolipoyllysine-residue (2-methylpropanoyl)transferase] S-(3-methylbutanoyl)dihydrolipoyllysine. Reaction R07601 then R07602. No gene is listed for this step.
(3) [Dihydrolipoyllysine-residue (2-methylpropanoyl)transferase] S-(3-methylbutanoyl)dihydrolipoyllysine <=> 3-Methylbutanoyl-CoA + Enzyme N6-(dihydrolipoyl)lysine. Reaction R04097. No gene is listed for this step.
(4) Enzyme N6-(dihydrolipoyl)lysine <=> Enzyme N6-(lipoyl)lysine. Reaction R07618 (lpdA), as in step 6 of module M00009.
(5) From the product of step 3: 3-Methylbutanoyl-CoA <=> 3-Methylcrotonyl-CoA. 3-Methylbutanoyl-CoA + FAD <=> 3-Methylcrotonyl-CoA + FADH2 (R04095, EC 1.3.8.7). Catalysed by acyl-CoA dehydrogenase: H3H32_16935.
(6) 3-Methylcrotonyl-CoA <=> 3-Methylglutaconyl-CoA. ATP + 3-Methylcrotonyl-CoA + HCO3- <=> ADP + Orthophosphate + 3-Methylglutaconyl-CoA (R04138, EC 6.4.1.4). Catalysed by 3-methylcrotonyl-CoA carboxylase beta subunit: H3H32_28290.
(7) 3-Methylglutaconyl-CoA <=> (S)-3-Hydroxy-3-methylglutaryl-CoA. Reaction R02085. No gene is listed for this step.
(8) (S)-3-Hydroxy-3-methylglutaryl-CoA <=> Acetoacetate. (S)-3-Hydroxy-3-methylglutaryl-CoA <=> Acetyl-CoA + Acetoacetate (R01360, EC 4.1.3.4). Catalysed by hydroxymethylglutaryl-CoA lyase: H3H32_19735.

Purine degradation, xanthine => urea (module M00546, partly present)
(1) Xanthine <=> Urate. Reaction R02103 (H3H32_01165, H3H32_12610, H3H32_12910, H3H32_01160, H3H32_12615, H3H32_12915, H3H32_12545, H3H32_12550, H3H32_12620, H3H32_12920), as in step 7 of module M00958.
(2) Urate <=> 5-Hydroxyisourate. Urate + Oxygen + H2O <=> 5-Hydroxyisourate + Hydrogen peroxide (R02106, EC 1.7.3.3). Catalysed by urate oxidase: pucL (H3H32_12465).
(3) 5-Hydroxyisourate <=> 5-Hydroxy-2-oxo-4-ureido-2,5-dihydro-1H-imidazole-5-carboxylate. 5-Hydroxyisourate + H2O <=> 5-Hydroxy-2-oxo-4-ureido-2,5-dihydro-1H-imidazole-5-carboxylate (R06601, EC 3.5.2.17). Catalysed by 5-hydroxyisourate hydrolase: uraH (H3H32_12440).
(4) 5-Hydroxy-2-oxo-4-ureido-2,5-dihydro-1H-imidazole-5-carboxylate <=> (S)-Allantoin. 5-Hydroxy-2-oxo-4-ureido-2,5-dihydro-1H-imidazole-5-carboxylate <=> (S)-Allantoin + CO2 (R06604, EC 4.1.1.97). Catalysed by 2-oxo-4-hydroxy-4-carboxy-5-ureidoimidazoline decarboxylase: uraD (H3H32_12445).
(5) (S)-Allantoin <=> Allantoate. (S)-Allantoin + H2O <=> Allantoate (R02425, EC 3.5.2.5). Catalysed by allantoinase: allB (H3H32_12460).
(6) Allantoate <=> Urea. Reaction R02422. No gene is listed for this step.

Trehalose biosynthesis, D-glucose-1P => trehalose (module M00565, partly present)
(1) D-Glucose 1-phosphate <=> ADP-glucose. Reaction R00948. No gene is listed for this step.
(2) ADP-glucose <=> Amylose. ADP-glucose + Amylose <=> ADP + Amylose (R02421, EC 2.4.1.21). Catalysed by starch synthase: H3H32_24415.
(3) Amylose <=> Starch (R02110, EC 2.4.1.18). Catalysed by 1,4-alpha-glucan branching enzyme: glgB (H3H32_23545).
(4) Starch <=> Maltodextrin. Starch + n H2O <=> (n+1) Maltodextrin (R11261, EC 3.2.1.68). Catalysed by isoamylase: glgX (H3H32_19970), H3H32_27645.
(5) Maltodextrin <=> 1-alpha-D-[(1->4)-alpha-D-Glucosyl](n-1)-alpha-D-glucopyranoside (R01824, EC 5.4.99.15). Catalysed by (1->4)-alpha-D-glucan 1-alpha-D-glucosylmutase: treY (H3H32_03095).
(6) 1-alpha-D-[(1->4)-alpha-D-Glucosyl](n-1)-alpha-D-glucopyranoside <=> alpha,alpha-Trehalose. 1-alpha-D-[(1->4)-alpha-D-Glucosyl](n-1)-alpha-D-glucopyranoside + H2O <=> alpha,alpha-Trehalose + Maltodextrin (R11256, EC 3.2.1.141). Catalysed by maltooligosyltrehalose trehalohydrolase: treZ (H3H32_24275), H3H32_26745.

Pyrimidine deoxyribonucleotide biosynthesis, UDP => dTTP (module M00938, partly present)
(1) UDP <=> dUDP. Reaction R02018 (H3H32_22090, H3H32_29035), as in step 7 of module M00053.
(2) dUDP <=> dUTP. Reaction R02331 (H3H32_27460), as in step 8 of module M00053.
(3) dUTP <=> dUMP. Reaction R02100. No gene is listed for this step.
(4) dUMP <=> dTMP. dUMP + 5,10-Methylenetetrahydrofolate <=> Dihydrofolate + dTMP (R02101, EC 2.1.1.45). Catalysed by thymidylate synthase: H3H32_15315.
(5) dTMP <=> dTDP. ATP + dTMP <=> ADP + dTDP (R02094, EC 2.7.4.9). Catalysed by dTMP kinase: tmk (H3H32_26410).
(6) dTDP <=> dTTP. ATP + dTDP <=> ADP + dTTP (R02093, EC 2.7.4.6). Catalysed by nucleoside-diphosphate kinase: H3H32_27460.

NAD biosynthesis, tryptophan => quinolinate => NAD (module M00912, partly present)
(1) L-Tryptophan <=> L-Formylkynurenine. Reaction R00678. No gene is listed for this step.
(2) L-Formylkynurenine <=> L-Kynurenine. L-Formylkynurenine + H2O <=> Formate + L-Kynurenine (R01959, EC 3.5.1.9). Catalysed by arylformamidase: H3H32_06490.
(3) L-Kynurenine <=> 3-Hydroxy-L-kynurenine. Reaction R01960. No gene is listed for this step.
(4) 3-Hydroxy-L-kynurenine <=> 3-Hydroxyanthranilate. 3-Hydroxy-L-kynurenine + H2O <=> 3-Hydroxyanthranilate + L-Alanine (R02668, EC 3.7.1.3). Catalysed by kynureninase: kynU (H3H32_14750).
(5) 3-Hydroxyanthranilate <=> 2-Amino-3-carboxymuconate semialdehyde. Reaction R02665. No gene is listed for this step.
(6) 2-Amino-3-carboxymuconate semialdehyde <=> Quinolinate. Quinolinate + H2O <=> 2-Amino-3-carboxymuconate semialdehyde (R04293). Non-enzymatic.
(7) Quinolinate <=> Nicotinate D-ribonucleotide. Reaction R03348 (nadC), as in step 3 of module M00115.
(8) Nicotinate D-ribonucleotide <=> Deamino-NAD+. Reaction R03005 (H3H32_30340, H3H32_33060), as in step 4 of module M00115.
(9) Deamino-NAD+ <=> NAD+. Reaction R00257 (H3H32_03905), as in step 5 of module M00115.

Ascorbate biosynthesis, animals, glucose-1P => ascorbate (module M00129, partly present)
(1) D-Glucose 1-phosphate <=> UDP-glucose. Reaction R00289 (galU, H3H32_02810), as in step 3 of module M00549.
(2) UDP-glucose <=> UDP-glucuronate. Reaction R00286 (H3H32_23505), as in step 1 of module M00999.
(3) UDP-glucuronate <=> beta-D-Glucuronoside. Reaction R01383. No gene is listed for this step.
(4) beta-D-Glucuronoside <=> D-Glucuronate. H2O + beta-D-Glucuronoside <=> D-Glucuronate + Alcohol (R01478, EC 3.2.1.31). Catalysed by beta-glucuronidase: H3H32_30620.
(5) D-Glucuronate <=> L-Gulonate. Reaction R01481. No gene is listed for this step.
(6) L-Gulonate <=> L-Gulono-1,4-lactone. L-Gulono-1,4-lactone + H2O <=> L-Gulonate (R02933, EC 3.1.1.17). Catalysed by gluconolactonase: H3H32_06840, H3H32_20660, H3H32_25385, H3H32_31170.
(7) L-Gulono-1,4-lactone => Ascorbate. Reaction R03184 then R00647 or R10053. No gene is listed for this step.

Glucuronate degradation, glucuronate => pyruvate + glyceraldehyde-3P (module M00061, partly present)
(1) D-Glucuronate <=> D-Fructuronate (R01482, EC 5.3.1.12). Catalysed by glucuronate isomerase: uxaC.
(2) D-Fructuronate <=> D-Mannonate. Reaction R02454. No gene is listed for this step.
(3) D-Mannonate <=> 2-Dehydro-3-deoxy-D-gluconate. D-Mannonate <=> 2-Dehydro-3-deoxy-D-gluconate + H2O (R05606, EC 4.2.1.8). Catalysed by mannonate dehydratase: uxuA (H3H32_05220), uxuA (H3H32_34450); mannonate dehydratase: H3H32_06915, H3H32_18195, H3H32_18990.
(4) 2-Dehydro-3-deoxy-D-gluconate <=> 2-Dehydro-3-deoxy-6-phospho-D-gluconate. Reaction R01541 (H3H32_05060, H3H32_05210), as in step 4 of module M00631.
(5) 2-Dehydro-3-deoxy-6-phospho-D-gluconate <=> Pyruvate + D-Glyceraldehyde 3-phosphate. Reaction R05605 (H3H32_05055, H3H32_18955), as in step 5 of module M00631.

Tyrosine degradation, tyrosine => homogentisate (module M00044, partly present)
(1) L-Tyrosine <=> 3-(4-Hydroxyphenyl)pyruvate. L-Tyrosine + 2-Oxoglutarate <=> 3-(4-Hydroxyphenyl)pyruvate + L-Glutamate (R00734, EC 2.6.1.1, 2.6.1.9). Catalysed by aspartate aminotransferase: H3H32_00045, H3H32_36885; histidinol-phosphate aminotransferase: hisC, H3H32_23010, H3H32_27985.
(2) 3-(4-Hydroxyphenyl)pyruvate <=> Homogentisate. 3-(4-Hydroxyphenyl)pyruvate + Oxygen <=> Homogentisate + CO2 (R02521, EC 1.13.11.27). Catalysed by 4-hydroxyphenylpyruvate dioxygenase: hppD (H3H32_00880).
(3) Homogentisate <=> 4-Maleylacetoacetate. Homogentisate + Oxygen <=> 4-Maleylacetoacetate (R02519, EC 1.13.11.5). Catalysed by homogentisate 1,2-dioxygenase: H3H32_00885.
(4) 4-Maleylacetoacetate <=> 4-Fumarylacetoacetate. Reaction R03181. No gene is listed for this step.
(5) 4-Fumarylacetoacetate <=> Acetoacetate + Fumarate. Acetoacetate + Fumarate <=> 4-Fumarylacetoacetate + H2O (R01364, EC 3.7.1.2). Catalysed by fumarylacetoacetase: fahA (H3H32_00865).

Pantothenate biosynthesis, valine/L-aspartate => pantothenate (module M00119, partly present)
(1) L-Valine <=> 3-Methyl-2-oxobutanoic acid. Reaction R01214 (H3H32_09160), as in step 5 of module M00019.
(2) 3-Methyl-2-oxobutanoic acid <=> 2-Dehydropantoate. 5,10-Methylenetetrahydrofolate + 3-Methyl-2-oxobutanoic acid + H2O <=> Tetrahydrofolate + 2-Dehydropantoate (R01226, EC 2.1.2.11). Catalysed by 3-methyl-2-oxobutanoate hydroxymethyltransferase: panB (H3H32_00060), panB (H3H32_36900).
(3) 2-Dehydropantoate <=> (R)-Pantoate. (R)-Pantoate + NADP+ <=> 2-Dehydropantoate + NADPH + H+ (R02472, EC 1.1.1.169). Catalysed by 2-dehydropantoate 2-reductase: H3H32_06750.
(4) New starting compound: L-Aspartate <=> beta-Alanine. Reaction R00489. No gene is listed for this step.
(5) (R)-Pantoate + beta-Alanine <=> Pantothenate. ATP + (R)-Pantoate + beta-Alanine <=> AMP + Diphosphate + Pantothenate (R02473, EC 6.3.2.1). Catalysed by pantoate--beta-alanine ligase: H3H32_24420.

Assimilatory sulfate reduction, sulfate => H2S (module M00176, partly present)
(1) Sulfate <=> Adenylyl sulfate. ATP + Sulfate <=> Diphosphate + Adenylyl sulfate (R00529, EC 2.7.7.4). Catalysed by sulfate adenylyltransferase subunit 1: H3H32_09370; sulfate adenylyltransferase subunit 2: cysD (H3H32_09385).
(2) Adenylyl sulfate <=> 3'-Phosphoadenylyl sulfate. Reaction R00509. No gene is listed for this step.
(3) 3'-Phosphoadenylyl sulfate <=> Sulfite. Thioredoxin + 3'-Phosphoadenylyl sulfate <=> Thioredoxin disulfide + Sulfite + Adenosine 3',5'-bisphosphate (R02021, EC 1.8.4.8). Catalysed by phosphoadenosine phosphosulfate reductase: H3H32_09390.
(4) Sulfite <=> Hydrogen sulfide. Hydrogen sulfide + 3 NADP+ + 3 H2O <=> Sulfite + 3 NADPH + 3 H+ (R00858, EC 1.8.1.2). Catalysed by sulfite reductase (NADPH) flavoprotein alpha-component: H3H32_06990. Alternatively: Hydrogen sulfide + 6 Oxidized ferredoxin + 3 H2O <=> Sulfite + 6 Reduced ferredoxin + 6 H+ (R00859, EC 1.8.7.1). Catalysed by sulfite reductase (ferredoxin): H3H32_12240.

Galactonate degradation, De Ley-Doudoroff pathway, galactonate => glycerate-3P (module M00552, partly present)
(1) D-Galactonate <=> 2-Dehydro-3-deoxy-D-galactonate. D-Galactonate <=> 2-Dehydro-3-deoxy-D-galactonate + H2O (R03033, EC 4.2.1.6). Catalysed by galactonate dehydratase: H3H32_04880, dgoD (H3H32_18985), H3H32_34435.
(2) 2-Dehydro-3-deoxy-D-galactonate <=> 2-Dehydro-3-deoxy-6-phospho-D-galactonate. ATP + 2-Dehydro-3-deoxy-D-galactonate <=> ADP + 2-Dehydro-3-deoxy-6-phospho-D-galactonate (R03387, EC 2.7.1.58). Catalysed by 2-dehydro-3-deoxygalactonokinase: H3H32_18960.
(3) 2-Dehydro-3-deoxy-6-phospho-D-galactonate <=> D-Glyceraldehyde 3-phosphate. Reaction R01064. No gene is listed for this step.
(4) D-Glyceraldehyde 3-phosphate <=> 3-Phospho-D-glyceroyl phosphate. Reaction R01061 (gap, H3H32_23855), as in step 6 of module M00001.
(5) 3-Phospho-D-glyceroyl phosphate <=> 3-Phospho-D-glycerate. Reaction R01512 (H3H32_02435), as in step 7 of module M00001.

UDP-MurNAc biosynthesis, Fru-6P => UDP-MurNAc (module M00995, partly present)
(1) D-Fructose 6-phosphate <=> D-Glucosamine 6-phosphate. L-Glutamine + D-Fructose 6-phosphate <=> L-Glutamate + D-Glucosamine 6-phosphate (R00768, EC 2.6.1.16). Catalysed by glutamine---fructose-6-phosphate transaminase (isomerizing): glmS (H3H32_24410).
(2) D-Glucosamine 6-phosphate <=> alpha-D-Glucosamine 1-phosphate. Reaction R02060. No gene is listed for this step.
(3) alpha-D-Glucosamine 1-phosphate <=> N-Acetyl-alpha-D-glucosamine 1-phosphate. Reaction R05332. No gene is listed for this step.
(4) N-Acetyl-alpha-D-glucosamine 1-phosphate <=> UDP-N-acetyl-alpha-D-glucosamine. Reaction R00416. No gene is listed for this step.
(5) UDP-N-acetyl-alpha-D-glucosamine <=> UDP-N-acetyl-3-(1-carboxyvinyl)-D-glucosamine. Phosphoenolpyruvate + UDP-N-acetyl-alpha-D-glucosamine <=> UDP-N-acetyl-3-(1-carboxyvinyl)-D-glucosamine + Orthophosphate (R00660, EC 2.5.1.7). Catalysed by UDP-N-acetylglucosamine 1-carboxyvinyltransferase: murA (H3H32_35075).
(6) UDP-N-acetyl-3-(1-carboxyvinyl)-D-glucosamine <=> UDP-N-acetylmuramate. UDP-N-acetylmuramate + NAD+ <=> UDP-N-acetyl-3-(1-carboxyvinyl)-D-glucosamine + NADH + H+ (R03191, EC 1.3.1.98). Catalysed by UDP-N-acetylmuramate dehydrogenase: murB (H3H32_29580). Alternatively: UDP-N-acetylmuramate + NADP+ <=> UDP-N-acetyl-3-(1-carboxyvinyl)-D-glucosamine + NADPH + H+ (R03192, EC 1.3.1.98). Catalysed by UDP-N-acetylmuramate dehydrogenase: murB.

Phenylalanine biosynthesis, chorismate => phenylpyruvate => phenylalanine (module M00024, partly present)
(1) Chorismate <=> Prephenate (R01715, EC 5.4.99.5). Catalysed by chorismate mutase: H3H32_32390; chorismate mutase / prephenate dehydratase: pheA (H3H32_14205).
(2) Prephenate <=> Phenylpyruvate. Prephenate <=> Phenylpyruvate + H2O + CO2 (R01373, EC 4.2.1.51). Catalysed by chorismate mutase / prephenate dehydratase: pheA.
(3) Phenylpyruvate <=> L-Phenylalanine. L-Phenylalanine + 2-Oxoglutarate <=> Phenylpyruvate + L-Glutamate (R00694, EC 2.6.1.1, 2.6.1.9). Catalysed by aspartate aminotransferase: H3H32_00045, H3H32_36885; histidinol-phosphate aminotransferase: hisC, H3H32_23010, H3H32_27985.

Coenzyme M biosynthesis (module M00358, partly present)
(1) Phosphoenolpyruvate <=> (2R)-O-Phospho-3-sulfolactate. (2R)-O-Phospho-3-sulfolactate <=> Sulfite + Phosphoenolpyruvate (R07476, EC 4.4.1.19). Catalysed by phosphosulfolactate synthase: H3H32_19830.
(2) (2R)-O-Phospho-3-sulfolactate <=> (2R)-3-Sulfolactate. (2R)-O-Phospho-3-sulfolactate + H2O <=> (2R)-3-Sulfolactate + Orthophosphate (R05789, EC 3.1.3.71). Catalysed by 2-phosphosulfolactate phosphatase: H3H32_36820.
(3) (2R)-3-Sulfolactate <=> 3-Sulfopyruvate. (2R)-3-Sulfolactate + NAD+ <=> 3-Sulfopyruvate + NADH + H+ (R07136, EC 1.1.1.337, 1.1.1.37). Catalysed by malate dehydrogenase: mdh; L-2-hydroxycarboxylate dehydrogenase (NAD+): H3H32_24840.
(4) 3-Sulfopyruvate <=> Sulfoacetaldehyde. Reaction R05774. No gene is listed for this step.
(5) Sulfoacetaldehyde <=> Coenzyme M. Reaction R09153. No gene is listed for this step.

C10-C20 isoprenoid biosynthesis, bacteria (module M00364, partly present)
(1) Dimethylallyl diphosphate + Isopentenyl diphosphate <=> Geranyl diphosphate. Dimethylallyl diphosphate + Isopentenyl diphosphate <=> Diphosphate + Geranyl diphosphate (R01658, EC 2.5.1.1). Catalysed by geranylgeranyl diphosphate synthase, type II: H3H32_32450.
(2) Geranyl diphosphate + Isopentenyl diphosphate <=> trans,trans-Farnesyl diphosphate. Geranyl diphosphate + Isopentenyl diphosphate <=> Diphosphate + trans,trans-Farnesyl diphosphate (R02003, EC 2.5.1.10). Catalysed by geranylgeranyl diphosphate synthase, type II: H3H32_32450.
(3) trans,trans-Farnesyl diphosphate + Isopentenyl diphosphate <=> Geranylgeranyl diphosphate. trans,trans-Farnesyl diphosphate + Isopentenyl diphosphate <=> Diphosphate + Geranylgeranyl diphosphate (R02061, EC 2.5.1.29). Catalysed by geranylgeranyl diphosphate synthase, type II: H3H32_32450.

C1-unit interconversion, prokaryotes (module M00140, partly present)
(1) Tetrahydrofolate <=> 5,10-Methylenetetrahydrofolate. 5,10-Methylenetetrahydrofolate + Glycine + H2O <=> Tetrahydrofolate + L-Serine (R00945, EC 2.1.2.1). Catalysed by glycine hydroxymethyltransferase: H3H32_28685.
(2) 5,10-Methylenetetrahydrofolate <=> 5,10-Methenyltetrahydrofolate. 5,10-Methylenetetrahydrofolate + NADP+ <=> 5,10-Methenyltetrahydrofolate + NADPH (R01220, EC 1.5.1.5). Catalysed by methylenetetrahydrofolate dehydrogenase (NADP+) / methenyltetrahydrofolate cyclohydrolase: H3H32_14810.
(3) 5,10-Methenyltetrahydrofolate <=> 10-Formyltetrahydrofolate. 5,10-Methenyltetrahydrofolate + H2O <=> 10-Formyltetrahydrofolate + H+ (R01655, EC 3.5.4.9). Catalysed by methylenetetrahydrofolate dehydrogenase (NADP+) / methenyltetrahydrofolate cyclohydrolase: H3H32_14810.
(4) 10-Formyltetrahydrofolate <=> Tetrahydrofolate. Reaction R00943. No gene is listed for this step.

Propanoyl-CoA metabolism, propanoyl-CoA => succinyl-CoA (module M00741, partly present)
(1) Propanoyl-CoA <=> (S)-Methylmalonyl-CoA. ATP + Propanoyl-CoA + HCO3- <=> ADP + Orthophosphate + (S)-Methylmalonyl-CoA (R01859, EC 6.4.1.3). Catalysed by propionyl-CoA carboxylase beta subunit: H3H32_16675.
(2) (S)-Methylmalonyl-CoA <=> (R)-Methylmalonyl-CoA. (R)-Methylmalonyl-CoA <=> (S)-Methylmalonyl-CoA (R02765, EC 5.1.99.1). Catalysed by methylmalonyl-CoA/ethylmalonyl-CoA epimerase: mce (H3H32_33005).
(3) (R)-Methylmalonyl-CoA <=> Succinyl-CoA (R00833, EC 5.4.99.2). Catalysed by methylmalonyl-CoA mutase: H3H32_25640.

Galactose degradation, Leloir pathway, galactose => alpha-D-glucose-1P (module M00632, partly present)
(1) D-Galactose <=> alpha-D-Galactose (R10619, EC 5.1.3.3). Catalysed by aldose 1-epimerase: H3H32_04985, H3H32_20435.
(2) alpha-D-Galactose <=> alpha-D-Galactose 1-phosphate. ATP + alpha-D-Galactose <=> ADP + alpha-D-Galactose 1-phosphate (R01092, EC 2.7.1.6). Catalysed by galactokinase: H3H32_17785, galK (H3H32_19750).
(3) alpha-D-Galactose 1-phosphate + UDP-glucose <=> UDP-alpha-D-galactose + D-Glucose 1-phosphate. Reaction R00955. No gene is listed for this step.
(4) UDP-alpha-D-galactose <=> UDP-glucose. Reaction R00291 (galE), as in step 1 of module M01004.

Betaine degradation, bacteria, betaine => pyruvate (module M00975, partly present)
(1) Betaine <=> N,N-Dimethylglycine. Reaction R13016. No gene is listed for this step.
(2) N,N-Dimethylglycine <=> Sarcosine. Reaction R01564 or R01565 or R13028. No gene is listed for this step.
(3) Sarcosine <=> Glycine. Sarcosine + H2O + Oxygen <=> Glycine + Formaldehyde + Hydrogen peroxide (R00610, EC 1.5.3.1). Catalysed by sarcosine oxidase: solA (H3H32_05480).
(4) Glycine <=> L-Serine. Reaction R00945 (H3H32_28685), as in step 1 of module M00140.
(5) L-Serine <=> Pyruvate. L-Serine <=> Pyruvate + Ammonia (R00220, EC 4.3.1.17, 4.3.1.19). Catalysed by L-serine dehydratase: H3H32_09130; threonine dehydratase: ilvA (H3H32_33380).

Thiamine biosynthesis, archaea, AIR (+ NAD+) => TMP/TPP (module M00896, partly present)
(1) Glycine + NAD+ <=> ADP-5-ethyl-4-methylthiazole-2-carboxylate. Reaction R12026. No gene is listed for this step.
(2) ADP-5-ethyl-4-methylthiazole-2-carboxylate <=> 2-(2-Carboxy-4-methylthiazol-5-yl)ethyl phosphate. Reaction R10711. No gene is listed for this step.
(3) New starting compound: Aminoimidazole ribotide <=> 4-Amino-2-methyl-5-(phosphooxymethyl)pyrimidine. Reaction R03472. No gene is listed for this step.
(4) 4-Amino-2-methyl-5-(phosphooxymethyl)pyrimidine <=> 4-Amino-5-hydroxymethyl-2-methylpyrimidine diphosphate. Reaction R04509 (thiD), as in step 3 of module M00899.
(5) 4-Amino-5-hydroxymethyl-2-methylpyrimidine diphosphate + 2-(2-Carboxy-4-methylthiazol-5-yl)ethyl phosphate <=> Thiamin monophosphate. 4-Amino-5-hydroxymethyl-2-methylpyrimidine diphosphate + 2-(2-Carboxy-4-methylthiazol-5-yl)ethyl phosphate <=> Thiamin monophosphate + Diphosphate + CO2 (R10712, EC 2.5.1.3). Catalysed by thiamine-phosphate pyrophosphorylase: thiE.
